Glutathione metabolism - Shewanella sp. Arc9-LZ
KEGG pathway shea00480
Organism: Shewanella sp. Arc9-LZ (Prokaryotes > Bacteria > other Gammaproteobacteria > Shewanella)
Genes are placed on KEGG's reference pathway by orthology. The organism may not use every step.
Class: Metabolism > Metabolism of other amino acids

## Glutathione biosynthesis, glutamate => glutathione (module M00118, complete in this genome)
1) L-Glutamate => gamma-L-Glutamyl-L-cysteine. ATP + L-Glutamate + L-Cysteine <=> ADP + Orthophosphate + gamma-L-Glutamyl-L-cysteine (R00894, EC 6.3.2.2). Catalysed by glutamate---cysteine ligase: GUY17_05780.
2) gamma-L-Glutamyl-L-cysteine => Glutathione. ATP + gamma-L-Glutamyl-L-cysteine + Glycine <=> ADP + Orthophosphate + Glutathione (R00497, EC 6.3.2.3). Catalysed by glutathione synthase: gshB (GUY17_02955).

## Further reactions
  NADPH + Glutathione disulfide => NADP+ + Glutathione. 2 Glutathione + NADP+ <=> Glutathione disulfide + NADPH + H+ (R00115, EC 1.8.1.7). Catalysed by glutathione reductase (NADPH): gorA (GUY17_20095).
  Glutathione => Glutathione disulfide. Hydrogen peroxide + 2 Glutathione <=> Glutathione disulfide + 2 H2O (R00274, EC 1.11.1.9). Catalysed by glutathione peroxidase: GUY17_14770, GUY17_15320.
  Glutathione => Cys-Gly + L-Glutamate. Glutathione + H2O <=> Cys-Gly + L-Glutamate (R00494, EC 3.4.19.13). Catalysed by gamma-glutamyltranspeptidase / glutathione hydrolase: ggt (GUY17_12370).
  Cys-Gly => Glycine + L-Cysteine. Cys-Gly + H2O <=> L-Cysteine + Glycine (R00899, EC 3.4.11.1, 3.4.11.2, 3.4.11.23, 3.4.13.-). Catalysed by leucyl aminopeptidase: pepA (GUY17_05015), GUY17_05205; aminopeptidase N: pepN (GUY17_11915), pepN (GUY17_17300); dipeptidase D: GUY17_05200; PepB aminopeptidase: pepB (GUY17_17450).
  Glutathione + L-Amino acid => (5-L-Glutamyl)-L-amino acid + Cys-Gly. Glutathione + L-Amino acid <=> Cys-Gly + (5-L-Glutamyl)-L-amino acid (R01262, EC 2.3.2.2). Catalysed by gamma-glutamyltranspeptidase / glutathione hydrolase: ggt.
  RX + Glutathione => R-S-Glutathione. RX + Glutathione <=> Halide + R-S-Glutathione (R03522, EC 2.5.1.18). Catalysed by glutathione S-transferase: GUY17_04415, GUY17_04570, GUY17_07580, GUY17_08420, GUY17_09510, GUY17_13040.
  R-S-Glutathione => R-S-Cysteinylglycine + L-Glutamate. R-S-Glutathione + H2O <=> R-S-Cysteinylglycine + L-Glutamate (R03916, EC 2.3.2.2). Catalysed by gamma-glutamyltranspeptidase / glutathione hydrolase: ggt.
  R-S-Cysteinylglycine => S-Substituted L-cysteine + Glycine. R-S-Cysteinylglycine + H2O <=> S-Substituted L-cysteine + Glycine (R04951, EC 3.4.11.1, 3.4.11.2, 3.4.11.23, 3.4.13.-). Catalysed by leucyl aminopeptidase: pepA, GUY17_05205; aminopeptidase N: pepN; dipeptidase D: GUY17_05200; PepB aminopeptidase: pepB.
  Glutathione => Glutathione disulfide. 2 Glutathione + ROOH <=> Glutathione disulfide + H2O + ROH (R12578, EC 1.11.1.27). Catalysed by glutaredoxin/glutathione-dependent peroxiredoxin: GUY17_01160.
  NADP+ => NADPH. Isocitrate + NADP+ <=> 2-Oxoglutarate + CO2 + NADPH + H+ (R00267, EC 1.1.1.42). Catalysed by isocitrate dehydrogenase: GUY17_12065.
  NADP+ => NADPH. 6-Phospho-D-gluconate + NADP+ <=> D-Ribulose 5-phosphate + CO2 + NADPH + H+ (R01528, EC 1.1.1.44). Catalysed by 6-phosphogluconate dehydrogenase: gndA (GUY17_14620).
  NADP+ => NADPH. beta-D-Glucose 6-phosphate + NADP+ <=> D-Glucono-1,5-lactone 6-phosphate + NADPH + H+ (R02736, EC 1.1.1.363, 1.1.1.49). Catalysed by glucose-6-phosphate 1-dehydrogenase: zwf (GUY17_09930).
  L-Ornithine => Putrescine. L-Ornithine <=> Putrescine + CO2 (R00670, EC 4.1.1.17). Catalysed by ornithine decarboxylase: GUY17_18105.
  Putrescine => Spermidine. S-Adenosylmethioninamine + Putrescine <=> 5'-Methylthioadenosine + Spermidine (R01920, EC 2.5.1.16). Catalysed by spermidine synthase: GUY17_17400.
  Cadaverine => Aminopropylcadaverine. S-Adenosylmethioninamine + Cadaverine <=> 5'-Methylthioadenosine + Aminopropylcadaverine (R08359, EC 2.5.1.16). Catalysed by spermidine synthase: GUY17_17400.

## Other genes on the map
  [EC:3.4.13.-]
  GUY17_14810

## Modules complete in this genome
  Glutathione biosynthesis, glutamate => glutathione (M00118)
